AGORA2 Campylobacter coli 2548: Flavonoid, isoflavonoid, and polyphenol metabolism
Organism: Campylobacter coli 2548
13 reactions and 8 genes.

1. Gamma-Coniceine reductase (GCNCNR)
   gamma-Coniceine + NADPH <=> Coniine + NADP+  (cytosol)
   Genes: FOC43_RS00105

2. hydroxycinnamoyl-CoA:anthocyanidin 3,5-diglucoside 5-O-glucoside-6-O-hydroxycinnamoyltransferase (HCCOAHCLT)
   Caffeoyl-CoA + Pelargonidin 3,5-di-beta-D-glucoside <=> CoA + H+ + Pelargonidin 3-glucoside 5-caffeoylglucoside  (cytosol)
   Genes: CCO105_RS02010

3. hydroxycinnamoyl-CoA:anthocyanidin 3,5-diglucoside 5-O-glucoside-6-O-hydroxycinnamoyltransferase (HCCOAHCMLT)
   Caffeoyl-CoA + Delphinidin 3,5-diglucoside <=> CoA + Delphinidin 3-glucoside 5-caffoyl-glucoside + H+  (cytosol)
   Genes: CCO105_RS02010

4. hydroxycinnamoyl-CoA:anthocyanidin 3,5-diglucoside 5-O-glucoside-6-O-hydroxycinnamoyltransferase (HCCOAHCT)
   4-coumaroyl-CoA(4-) + Pelargonidin 3,5-di-beta-D-glucoside <=> Pelargonidin 3-O-beta-D-glucoside 5-O-(6-coumaroyl-beta-D-glucoside) + CoA  (cytosol)
   Genes: CCO105_RS02010

5. hydroxycinnamoyl-CoA:anthocyanidin 3,5-diglucoside 5-O-glucoside-6-O-hydroxycinnamoyltransferase (HCLCOAHCT)
   4-coumaroyl-CoA(4-) + Delphinidin 3,5-diglucoside <=> Delphinidin 3-O-beta-D-glucoside 5-O-(6-coumaroyl-beta-D-glucoside) + CoA  (cytosol)
   Genes: CCO105_RS02010

6. hydroxycinnamoyl-CoA:anthocyanidin 3,5-diglucoside 5-O-glucoside-6-O-hydroxycinnamoyltransferase (HCMLCOAHCLT)
   Caffeoyl-CoA + Cyanin <=> Cyanidin 3-glucoside 5-caffeoylglucoside + CoA + H+  (cytosol)
   Genes: CCO105_RS02010

7. hydroxycinnamoyl-CoA:anthocyanidin 3,5-diglucoside 5-O-glucoside-6-O-hydroxycinnamoyltransferase (HCMLCOAHCT)
   4-coumaroyl-CoA(4-) + Cyanin <=> Cyanidin 3-O-beta-D-glucoside 5-O-(6-coumaroyl-beta-D-glucoside) + CoA  (cytosol)
   Genes: CCO105_RS02010

8. Malonyl-CoA:anthranilate N-malonyltransferase (MCOAMT)
   anthranilate + Malonyl-CoA <=> CoA + N-Malonylanthranilate  (cytosol)
   Genes: CCO105_RS01725

9. S-adenosyl-L-methionine:16-methoxy-2,3-dihydro-3-hydroxytabersonine N-methyltransferase (MDHHTMT)
   16-Methoxy-2,3-dihydro-3-hydroxytabersonine + S-Adenosyl-L-methionine <=> S-Adenosyl-L-homocysteine + Deacetoxyvindoline + H+  (cytosol)
   Genes: CCO105_RS04435 or WP_002788006.1

10. S-Adenosyl-L-methionine:5,7,4-trihydroxyflavone 4-O-methyltransferase (SMTHFMT)
   S-Adenosyl-L-methionine + Apigenin <=> Acacetin + S-Adenosyl-L-homocysteine + H+  (cytosol)
   Genes: CCO105_RS02875

11. (R)-mandelate:NAD+ 2-oxidoreductase (MNDLTOR)
   NAD+ + (R)-Mandelate <=> Benzoylformate + H+ + NADH  (cytosol)
   Genes: CCO105_RS04200 or WP_002783302.1

12. (R)-(+)-Citronellal:NAD+ Oxidoreductase (RCTRNLOR)
   H2O + NAD+ + (R)-(+)-Citronellal <=> Citronellate + 2 H+ + NADH  (cytosol)
   Genes: CCO105_RS04200 or WP_002783302.1

13. (S)-(-)-Citronellal:NAD+ Oxidoreductase (SCTRNLOR)
   H2O + NAD+ + (S)-3,7-Dimethyloct-6-enal <=> Citronellate + 2 H+ + NADH  (cytosol)
   Genes: WP_002783302.1 or CCO105_RS04200

Genes: FOC43_RS00105, CCO105_RS02010, CCO105_RS01725, CCO105_RS04435, WP_002788006.1, CCO105_RS04200, WP_002783302.1, CCO105_RS02875